# Cardiolipin Biosynthesis CL(15:0/15:0/16:1(11Z)/24:1(11Z)) (PW011429)

Organism: Saccharomyces cerevisiae S288C
Source: YMDB

## Proteins
Probable 1-acyl-sn-glycerol-3-phosphate acyltransferase (SLC1, YDL052C, P33333); Glycerol-3-phosphate O-acyltransferase 1 (GPT1, YBL011W, P32784); Glycerol-3-phosphate O-acyltransferase 2 (GPT2, YKR067W, P36148); Lysophospholipid acyltransferase (ALE1, YOR175C, Q08548); CDP-diacylglycerol--glycerol-3-phosphate 3-phosphatidyltransferase (PGS1, YCL004W, P25578); Phosphatidate cytidylyltransferase (CDS1, YBR029C, P38221); Cardiolipin synthase (CRD1, YDL142C, Q07560); Lipase 5 (TGL5, YOR081C, Q12043); Lipase 4 (TGL4, YKR089C, P36165); Phosphatidylglycerophosphatase GEP4, mitochondrial (GEP4, YHR100C, P38812); Taz1p (N1NWI7); Cld1p (N1P9W4); Mitochondrial distribution and morphology protein 35 (MDM35, YKL053C-A, O60200); Mitochondrial distribution and morphology protein 10 (MDM10, YAL010C, P18409); Maintenance of mitochondrial morphology protein 1 (MMM1, YLL006W, P41800); Mitochondrial distribution and morphology protein 34 (MDM34, YGL219C, P53083); Phosphatidate cytidylyltransferase, mitochondrial (TAM41, YGR046W, P53230); Protein UPS1, mitochondrial (UPS1, YLR193C, Q05776); Lysophosphatidic acid:oleoyl-CoA acyltransferase 1 (LOA1, YPR139C, Q06508); Mitochondrial distribution and morphology protein 12 (MDM12, YOL009C, Q92328)

## Metabolites
Coenzyme A; Glycerol 3-phosphate; Pyrophosphate; LPA(16:0/0:0); Cytidine triphosphate; Palmityl-CoA; Dihydroxyacetone phosphate; Cytidine monophosphate; NADPH; NADP; hexadec-2-enoyl-CoA; palmitoyl-CoA; hydron; water; phosphate; PA(16:0/16:1(9Z)); CL(15:0/15:0/16:1(11Z)/24:1(11Z)); 1-MLCL(0:0/16:0/16:0/16:0); 2-MLCL(16:0/16:0/16:0/0:0); CDP-DG(15:0/15:0); CDP-DG(16:1(11Z)/24:1(11Z)); PA(15:0/15:0); PGP(15:0/15:0); PG(15:0/15:0); Glycerone phosphate

## Reactions of these enzymes among the pathway's metabolites
1. PA(15:0/15:0) + Hydrogen Ion + Cytidine triphosphate => Pyrophosphate + CDP-DG(15:0/15:0); enzyme: Phosphatidate cytidylyltransferase (CDS1), Phosphatidate cytidylyltransferase, mitochondrial (TAM41)
2. CDP-DG(15:0/15:0) + Glycerol 3-phosphate => PGP(15:0/15:0) + Hydrogen Ion + Cytidine monophosphate; enzyme: CDP-diacylglycerol--glycerol-3-phosphate 3-phosphatidyltransferase (PGS1)
3. PGP(15:0/15:0) + Water => Phosphate + PG(15:0/15:0); enzyme: Phosphatidylglycerophosphatase GEP4, mitochondrial (GEP4)
4. PG(15:0/15:0) + CDP-DG(16:1(11Z)/24:1(11Z)) => Cytidine monophosphate + Hydrogen Ion + CL(15:0/15:0/16:1(11Z)/24:1(11Z)); enzyme: Cardiolipin synthase (CRD1)
5. CL(15:0/15:0/16:1(11Z)/24:1(11Z)) => 1-MLCL(0:0/16:0/16:0/16:0); enzyme: Cld1p (N1P9W4)
6. 2-MLCL(16:0/16:0/16:0/0:0) => CL(15:0/15:0/16:1(11Z)/24:1(11Z)); enzyme: Taz1p (N1NWI7)